Porphyrin metabolism - Methylorubrum extorquens AM1
KEGG pathway mea00860
Organism: Methylorubrum extorquens AM1 (Prokaryotes > Bacteria > Alphaproteobacteria > Methylorubrum)
The steps and any description are KEGG's general ones. This genome's genes are matched to them by orthology.
Class: Metabolism > Metabolism of cofactors and vitamins

[Cobalamin biosynthesis, aerobic, uroporphyrinogen III => precorrin 2 => cobyrinate a,c-diamide (module M00925, partly present)]
Step 1: Uroporphyrinogen III => Precorrin 2. 2 S-Adenosyl-L-methionine + Uroporphyrinogen III <=> 2 S-Adenosyl-L-homocysteine + Precorrin 2 (R03194, EC 2.1.1.107). Catalysed by uroporphyrin-III C-methyltransferase / precorrin-2 dehydrogenase / sirohydrochlorin ferrochelatase: cysG (Mex_1p3434).
Step 2: Precorrin 2 => Precorrin 3A. S-Adenosyl-L-methionine + Precorrin 2 <=> S-Adenosyl-L-homocysteine + Precorrin 3A + H+ (R03948, EC 2.1.1.130). Catalysed by precorrin-2/cobalt-factor-2 C20-methyltransferase: cobI (Mex_1p1325).
Step 3: Precorrin 3A => Precorrin 3B. Precorrin 3A + Oxygen + NADH + H+ <=> Precorrin 3B + NAD+ + H2O (R05217, EC 1.14.13.83). Catalysed by precorrin-3B synthase: cobG (Mex_1p1327).
Step 4: Precorrin 3B => Precorrin 4. S-Adenosyl-L-methionine + Precorrin 3B <=> S-Adenosyl-L-homocysteine + Precorrin 4 (R05180, EC 2.1.1.131). Catalysed by precorrin-3B C17-methyltransferase / cobalt-factor III methyltransferase: cobJ (Mex_1p1324).
Step 5: Precorrin 4 => Precorrin 5. S-Adenosyl-L-methionine + Precorrin 4 <=> S-Adenosyl-L-homocysteine + Precorrin 5 (R05181, EC 2.1.1.133). Catalysed by precorrin-4/cobalt-precorrin-4 C11-methyltransferase: cobM (Mex_1p0804).
Step 6: Precorrin 5 => Precorrin 6X. Precorrin 6X + Acetate + S-Adenosyl-L-homocysteine <=> Precorrin 5 + S-Adenosyl-L-methionine + H2O (R05219, EC 2.1.1.152). Catalysed by precorrin-6A synthase: cobF (Mex_1p3613).
Step 7: Precorrin 6X => Precorrin 6Y. Precorrin 6Y + NADP+ <=> Precorrin 6X + NADPH + H+ (R05150, EC 1.3.1.54). Catalysed by precorrin-6A/cobalt-precorrin-6A reductase: cobK (Mex_1p5173).
Step 8: Precorrin 6Y => Precorrin 8X. 2 S-Adenosyl-L-methionine + Precorrin 6Y <=> 2 S-Adenosyl-L-homocysteine + Precorrin 8X + CO2 (R05149, EC 2.1.1.132). Catalysed by precorrin-6B C5,15-methyltransferase / cobalt-precorrin-6B C5,C15-methyltransferase: cobL (Mex_1p0799).
Step 9: Precorrin 8X <=> Hydrogenobyrinate (R05177, EC 5.4.99.61). Catalysed by precorrin-8X/cobalt-precorrin-8 methylmutase: cobH (Mex_1p1326).
Step 10: Hydrogenobyrinate => Hydrogenobyrinate a,c diamide. Hydrogenobyrinate + 2 L-Glutamine + 2 ATP + 2 H2O <=> Hydrogenobyrinate a,c diamide + 2 Orthophosphate + 2 L-Glutamate + 2 ADP (R05224, EC 6.3.5.9). Catalysed by cobyrinic acid a,c-diamide synthase: cobB (Mex_1p0805).
Step 11: Hydrogenobyrinate a,c diamide => Cob(II)yrinate a,c diamide. Hydrogenobyrinate a,c diamide + Cobalt ion + ATP + H2O <=> Cob(II)yrinate a,c diamide + Orthophosphate + ADP + H+ (R05227, EC 6.6.1.2). Catalysed by cobaltochelatase CobN: Mex_1p1328; cobaltochelatase CobS: cobS (Mex_1p3441); cobaltochelatase CobT: cobT (Mex_1p3440).

[Cobalamin biosynthesis, anaerobic, uroporphyrinogen III => sirohydrochlorin => cobyrinate a,c-diamide (module M00924, partly present)]
Step 1: Uroporphyrinogen III => Precorrin 2. Reaction R03194 (cysG), as in step 1 of module M00925.
Step 2: Precorrin 2 => Sirohydrochlorin. Precorrin 2 + NAD+ <=> Sirohydrochlorin + NADH + H+ (R03947, EC 1.3.1.76). Catalysed by uroporphyrin-III C-methyltransferase / precorrin-2 dehydrogenase / sirohydrochlorin ferrochelatase: cysG.
Step 3: Sirohydrochlorin => Cobalt-sirohydrochlorin. Reaction R05807. No gene is listed for this step.
Step 4: Cobalt-sirohydrochlorin => Cobalt-factor III. Cobalt-sirohydrochlorin + S-Adenosyl-L-methionine <=> Cobalt-factor III + S-Adenosyl-L-homocysteine (R05808, EC 2.1.1.151). Catalysed by precorrin-2/cobalt-factor-2 C20-methyltransferase: cobI.
Step 5: Cobalt-factor III => Cobalt-precorrin 4. S-Adenosyl-L-methionine + Cobalt-factor III + Reduced acceptor <=> S-Adenosyl-L-homocysteine + Cobalt-precorrin 4 + Acceptor (R11580, EC 2.1.1.272). Catalysed by precorrin-3B C17-methyltransferase / cobalt-factor III methyltransferase: cobJ.
Step 6: Cobalt-precorrin 4 => Cobalt-precorrin 5A. Cobalt-precorrin 4 + S-Adenosyl-L-methionine <=> Cobalt-precorrin 5A + S-Adenosyl-L-homocysteine (R05810, EC 2.1.1.271). Catalysed by precorrin-4/cobalt-precorrin-4 C11-methyltransferase: cobM.
Step 7: Cobalt-precorrin 5A => Cobalt-precorrin 5B. Cobalt-precorrin 5A + H2O <=> Cobalt-precorrin 5B + Acetaldehyde (R07772, EC 3.7.1.12). Catalysed by cobalt-precorrin 5A hydrolase: Mex_1p0800.
Step 8: Cobalt-precorrin 5B => Cobalt-precorrin 6. Reaction R07773. No gene is listed for this step.
Step 9: Cobalt-precorrin 6 => Cobalt-dihydro-precorrin 6. Cobalt-precorrin 6 + NADH + H+ <=> Cobalt-dihydro-precorrin 6 + NAD+ (R05812, EC 1.3.1.106). Catalysed by precorrin-6A/cobalt-precorrin-6A reductase: cobK.
Step 10: Cobalt-dihydro-precorrin 6 => Cobalt-precorrin 7. Cobalt-dihydro-precorrin 6 + S-Adenosyl-L-methionine <=> Cobalt-precorrin 7 + S-Adenosyl-L-homocysteine + CO2 (R07774, EC 2.1.1.196). Catalysed by precorrin-6B C5,15-methyltransferase / cobalt-precorrin-6B C5,C15-methyltransferase: cobL.
Step 11: Cobalt-precorrin 7 => Cobalt-precorrin 8. Cobalt-precorrin 7 + S-Adenosyl-L-methionine <=> Cobalt-precorrin 8 + S-Adenosyl-L-homocysteine (R07775, EC 2.1.1.289). Catalysed by precorrin-6B C5,15-methyltransferase / cobalt-precorrin-6B C5,C15-methyltransferase: cobL.
Step 12: Cobalt-precorrin 8 <=> Cobyrinate (R05814, EC 5.4.99.60). Catalysed by precorrin-8X/cobalt-precorrin-8 methylmutase: cobH.
Step 13: Cobyrinate => Cob(II)yrinate a,c diamide. Cobyrinate + 2 L-Glutamine + 2 ATP + 2 H2O <=> Cob(II)yrinate a,c diamide + 2 L-Glutamate + 2 ADP + 2 Orthophosphate (R05815, EC 6.3.5.11). Catalysed by cobyrinic acid a,c-diamide synthase: cobB.

[Cobalamin biosynthesis, cobyrinate a,c-diamide => cobalamin (module M00122, partly present)]
Step 1: Cob(II)yrinate a,c diamide => Adenosyl cobyrinate a,c diamide. 2 ATP + 2 Cob(II)yrinate a,c diamide + [Reduced NADPH---hemoprotein reductase] <=> 2 Triphosphate + 2 Adenosyl cobyrinate a,c diamide + [Oxidized NADPH---hemoprotein reductase] (R12184, EC 2.5.1.17). Catalysed by cob(I)alamin adenosyltransferase: meaD (Mex_1p1433); cob(I)alamin adenosyltransferase: btuR (Mex_1p1337).
Step 2: Adenosyl cobyrinate a,c diamide => Adenosyl cobyrinate hexaamide. Adenosyl cobyrinate a,c diamide + 4 L-Glutamine + 4 ATP + 4 H2O <=> Adenosyl cobyrinate hexaamide + 4 L-Glutamate + 4 Orthophosphate + 4 ADP (R05225, EC 6.3.5.10). Catalysed by adenosylcobyric acid synthase: cobQ (Mex_1p5174).
Step 3: Adenosyl cobyrinate hexaamide => Adenosyl cobinamide. ATP + Adenosyl cobyrinate hexaamide + (R)-1-Aminopropan-2-ol <=> ADP + Orthophosphate + Adenosyl cobinamide (R07302, EC 6.3.1.10). Catalysed by cobalamin biosynthesis protein CobC: cobC (Mex_1p5176); adenosylcobinamide-phosphate synthase: cobD (Mex_1p5175).
Step 4: Adenosyl cobinamide => Adenosyl cobinamide phosphate. Adenosyl cobinamide + ATP <=> Adenosyl cobinamide phosphate + ADP (R05221, EC 2.7.1.156). Catalysed by adenosylcobinamide kinase / adenosylcobinamide-phosphate guanylyltransferase: cobP (Mex_1p1336). Alternatively: Adenosyl cobinamide + GTP <=> Adenosyl cobinamide phosphate + GDP (R06558, EC 2.7.1.156). Catalysed by adenosylcobinamide kinase / adenosylcobinamide-phosphate guanylyltransferase: cobP.
Alternative to steps 3-4: Adenosyl cobyrinate hexaamide => Adenosyl cobinamide phosphate. Adenosyl cobyrinate hexaamide + D-1-Aminopropan-2-ol O-phosphate + ATP <=> Adenosyl cobinamide phosphate + ADP + Orthophosphate (R06529, EC 6.3.1.10). Catalysed by cobalamin biosynthesis protein CobC: cobC; adenosylcobinamide-phosphate synthase: cobD.
Step 5: Adenosyl cobinamide phosphate => Adenosine-GDP-cobinamide. Adenosyl cobinamide phosphate + GTP <=> Adenosine-GDP-cobinamide + Diphosphate (R05222, EC 2.7.7.62). Catalysed by adenosylcobinamide kinase / adenosylcobinamide-phosphate guanylyltransferase: cobP.
Step 6: New starting compound: Dimethylbenzimidazole => N1-(5-Phospho-alpha-D-ribosyl)-5,6-dimethylbenzimidazole. Nicotinate D-ribonucleotide + Dimethylbenzimidazole <=> Nicotinate + N1-(5-Phospho-alpha-D-ribosyl)-5,6-dimethylbenzimidazole + H+ (R04148, EC 2.4.2.21). Catalysed by nicotinate-nucleotide--dimethylbenzimidazole phosphoribosyltransferase: cobT (Mex_1p0682).
Step 7: N1-(5-Phospho-alpha-D-ribosyl)-5,6-dimethylbenzimidazole => alpha-Ribazole. Reaction R04594. No gene is listed for this step.
Step 8: Adenosine-GDP-cobinamide + alpha-Ribazole => Cobamide coenzyme. Cobamide coenzyme + GMP <=> Adenosine-GDP-cobinamide + alpha-Ribazole (R05223, EC 2.7.8.26). Catalysed by adenosylcobinamide-GDP ribazoletransferase: cobS (Mex_1p0681).

[Heme biosynthesis, plants and bacteria, glutamate => heme (module M00121, partly present)]
Step 1: L-Glutamate => L-Glutamyl-tRNA(Glu). tRNA(Glu) + L-Glutamate + ATP <=> L-Glutamyl-tRNA(Glu) + Diphosphate + AMP (R05578, EC 6.1.1.17). Catalysed by glutamyl-tRNA synthetase: gltX (Mex_1p5130), gltX (Mex_1p5208).
Step 2: L-Glutamyl-tRNA(Glu) => (S)-4-Amino-5-oxopentanoate. Reaction R04109. No gene is listed for this step.
Step 3: (S)-4-Amino-5-oxopentanoate => 5-Aminolevulinate. Reaction R02272. No gene is listed for this step.
Step 4: 5-Aminolevulinate => Porphobilinogen. 2 5-Aminolevulinate <=> Porphobilinogen + 2 H2O (R00036, EC 4.2.1.24). Catalysed by porphobilinogen synthase: hemB (Mex_1p4633).
Step 5: Porphobilinogen => Hydroxymethylbilane. 4 Porphobilinogen + H2O <=> Hydroxymethylbilane + 4 Ammonia (R00084, EC 2.5.1.61). Catalysed by hydroxymethylbilane synthase: hemC (Mex_1p5307).
Step 6: Hydroxymethylbilane => Uroporphyrinogen III. Hydroxymethylbilane <=> Uroporphyrinogen III + H2O (R03165, EC 4.2.1.75). Catalysed by uroporphyrinogen-III synthase: Mex_1p0559.
Step 7: Uroporphyrinogen III => Coproporphyrinogen III. Uroporphyrinogen III <=> Coproporphyrinogen III + 4 CO2 (R03197, EC 4.1.1.37). Catalysed by uroporphyrinogen decarboxylase: hemE (Mex_1p1385).
Step 8: Coproporphyrinogen III => Protoporphyrinogen IX. Coproporphyrinogen III + Oxygen <=> Protoporphyrinogen IX + 2 CO2 + 2 H2O (R03220, EC 1.3.3.3). Catalysed by coproporphyrinogen III oxidase: hemF (Mex_1p0498).
Step 9: Protoporphyrinogen IX => Protoporphyrin. Protoporphyrinogen IX + 3 Acceptor <=> Protoporphyrin + 3 Reduced acceptor (R12605, EC 1.3.99.-). Catalysed by protoporphyrinogen IX oxidase: conserved hypothetical protein (Mex_1p0264), conserved hypothetical protein (Mex_1p1387).
Step 10: Protoporphyrin => Heme. Protoporphyrin + Fe2+ <=> Heme + 2 H+ (R00310, EC 4.98.1.1). Catalysed by protoporphyrin/coproporphyrin ferrochelatase: hemH (Mex_1p1363).

[Further reactions]
Coproporphyrin III => Fe-coproporphyrin III. Fe-coproporphyrin III + 2 H+ <=> Coproporphyrin III + Fe2+ (R11329, EC 4.99.1.9). Catalysed by protoporphyrin/coproporphyrin ferrochelatase: hemH.
Glycine => 5-Aminolevulinate. Succinyl-CoA + Glycine <=> 5-Aminolevulinate + CoA + CO2 (R00830, EC 2.3.1.37). Catalysed by 5-aminolevulinate synthase: hemA (Mex_1p1968), hemA (Mex_1p5261), hemT (Mex_2p1124).
Sirohydrochlorin => Siroheme. Siroheme + 2 H+ <=> Fe2+ + Sirohydrochlorin (R02864, EC 4.99.1.4). Catalysed by uroporphyrin-III C-methyltransferase / precorrin-2 dehydrogenase / sirohydrochlorin ferrochelatase: cysG.
Cob(I)yrinate a,c diamide => Adenosyl cobyrinate a,c diamide. Cob(I)yrinate a,c diamide + ATP <=> Adenosyl cobyrinate a,c diamide + Triphosphate (R05220, EC 2.5.1.17). Catalysed by cob(I)alamin adenosyltransferase: meaD; cob(I)alamin adenosyltransferase: btuR.
Uroporphyrinogen I => Coproporphyrinogen I. Uroporphyrinogen I <=> Coproporphyrinogen I + 4 CO2 (R04972, EC 4.1.1.37). Catalysed by uroporphyrinogen decarboxylase: hemE.
Protoporphyrin => Magnesium protoporphyrin. ATP + Protoporphyrin + Magnesium cation + H2O <=> ADP + Orthophosphate + Magnesium protoporphyrin + 2 H+ (R03877, EC 6.6.1.1). Catalysed by magnesium chelatase subunit H: bchH (Mex_1p5271); magnesium chelatase subunit D: bchD (Mex_1p3217); magnesium chelatase subunit I: bchI (Mex_1p2470).
Magnesium protoporphyrin => Magnesium protoporphyrin monomethyl ester. S-Adenosyl-L-methionine + Magnesium protoporphyrin <=> S-Adenosyl-L-homocysteine + Magnesium protoporphyrin monomethyl ester (R04237, EC 2.1.1.11). Catalysed by magnesium-protoporphyrin O-methyltransferase: bchM (Mex_1p5269).
Magnesium protoporphyrin monomethyl ester => 13(1)-Hydroxy-magnesium-protoporphyrin IX 13-monomethyl ester. Magnesium protoporphyrin monomethyl ester + NADPH + H+ + Oxygen <=> 13(1)-Hydroxy-magnesium-protoporphyrin IX 13-monomethyl ester + NADP+ + H2O (R06265, EC 1.14.13.81). Catalysed by magnesium-protoporphyrin IX monomethyl ester (oxidative) cyclase: acsF (Mex_1p5263).
13(1)-Hydroxy-magnesium-protoporphyrin IX 13-monomethyl ester => 13(1)-Oxo-magnesium-protoporphyrin IX 13-monomethyl ester. 13(1)-Hydroxy-magnesium-protoporphyrin IX 13-monomethyl ester + NADPH + H+ + Oxygen <=> 13(1)-Oxo-magnesium-protoporphyrin IX 13-monomethyl ester + NADP+ + 2 H2O (R06266, EC 1.14.13.81). Catalysed by magnesium-protoporphyrin IX monomethyl ester (oxidative) cyclase: acsF.
13(1)-Oxo-magnesium-protoporphyrin IX 13-monomethyl ester => Divinylprotochlorophyllide. 13(1)-Oxo-magnesium-protoporphyrin IX 13-monomethyl ester + NADPH + H+ + Oxygen <=> Divinylprotochlorophyllide + NADP+ + 2 H2O (R06267, EC 1.14.13.81). Catalysed by magnesium-protoporphyrin IX monomethyl ester (oxidative) cyclase: acsF.
Chlorophyllide => Chlorophyll a. Chlorophyllide + Phytyl diphosphate <=> Chlorophyll a + Diphosphate (R06284, EC 2.5.1.62). Catalysed by chlorophyll/bacteriochlorophyll a synthase: bchG (Mex_1p5277).
Chlorophyllide => 3-Vinylbacteriochlorophyllide a. Chlorophyllide + 2 Reduced ferredoxin + ATP + H2O + 2 H+ <=> 3-Vinylbacteriochlorophyllide a + 2 Oxidized ferredoxin + ADP + Orthophosphate (R09053, EC 1.3.7.15). Catalysed by 3,8-divinyl chlorophyllide a/chlorophyllide a reductase subunit X: bchX (Mex_1p2927); 3,8-divinyl chlorophyllide a/chlorophyllide a reductase subunit Y: bchY (Mex_1p2928); 3,8-divinyl chlorophyllide a/chlorophyllide a reductase subunit Z: bchZ (Mex_1p2929).
3-Vinylbacteriochlorophyllide a => 3-Hydroxyethylbacteriochlorophyllide a. 3-Vinylbacteriochlorophyllide a + H2O <=> 3-Hydroxyethylbacteriochlorophyllide a (R09054, EC 4.2.1.165). Catalysed by 3-vinyl bacteriochlorophyllide hydratase: bchF (Mex_1p5274).
3-Hydroxyethylbacteriochlorophyllide a => Bacteriochlorophyllide a. 3-Hydroxyethylbacteriochlorophyllide a + NAD+ <=> Bacteriochlorophyllide a + NADH + H+ (R09055, EC 1.1.1.396). Catalysed by bacteriochlorophyllide a dehydrogenase: bchC (Mex_1p2926).
Bacteriochlorophyllide b => Geranylgeranyl bacteriochlorophyllide b. Bacteriochlorophyllide b + Geranylgeranyl diphosphate <=> Geranylgeranyl bacteriochlorophyllide b + Diphosphate (R11517, EC 2.5.1.133). Catalysed by chlorophyll/bacteriochlorophyll a synthase: bchG.
Geranylgeranyl bacteriochlorophyllide b => Bacteriochlorophyll b. Geranylgeranyl bacteriochlorophyllide b + 3 NADPH + 3 H+ <=> Bacteriochlorophyll b + 3 NADP+ (R11518, EC 1.3.1.111). Catalysed by geranylgeranyl diphosphate/geranylgeranyl-bacteriochlorophyllide a reductase: bchP (Mex_1p5279).
Bacteriochlorophyllide a => Geranylgeranyl bacteriochlorophyllide a. Geranylgeranyl diphosphate + Bacteriochlorophyllide a <=> Geranylgeranyl bacteriochlorophyllide a + Diphosphate (R11514, EC 2.5.1.133). Catalysed by chlorophyll/bacteriochlorophyll a synthase: bchG.
Geranylgeranyl bacteriochlorophyllide a => Bacteriochlorophyll a. Bacteriochlorophyll a + 3 NADP+ <=> Geranylgeranyl bacteriochlorophyllide a + 3 NADPH + 3 H+ (R11226, EC 1.3.1.111). Catalysed by geranylgeranyl diphosphate/geranylgeranyl-bacteriochlorophyllide a reductase: bchP.
Chlorophyllide => 3-Hydroxyethylchlorophyllide a. Chlorophyllide + H2O <=> 3-Hydroxyethylchlorophyllide a (R09059, EC 4.2.1.165). Catalysed by 3-vinyl bacteriochlorophyllide hydratase: bchF.
3-Hydroxyethylchlorophyllide a => 3-Hydroxyethylbacteriochlorophyllide a. 3-Hydroxyethylchlorophyllide a + 2 Reduced ferredoxin + ATP + H2O + 2 H+ <=> 3-Hydroxyethylbacteriochlorophyllide a + 2 Oxidized ferredoxin + ADP + Orthophosphate (R09060, EC 1.3.7.15). Catalysed by 3,8-divinyl chlorophyllide a/chlorophyllide a reductase subunit X: bchX; 3,8-divinyl chlorophyllide a/chlorophyllide a reductase subunit Y: bchY; 3,8-divinyl chlorophyllide a/chlorophyllide a reductase subunit Z: bchZ.
Chlorophyllide b => Chlorophyll b. Chlorophyllide b + Phytyl diphosphate <=> Chlorophyll b + Diphosphate (R09067, EC 2.5.1.62). Catalysed by chlorophyll/bacteriochlorophyll a synthase: bchG.
Protochlorophyllide => Chlorophyllide. Chlorophyllide + Oxidized ferredoxin + 2 ADP + 2 Orthophosphate <=> Protochlorophyllide + Reduced ferredoxin + 2 ATP + 2 H2O (R06282, EC 1.3.7.7). Catalysed by light-independent protochlorophyllide reductase subunit L: bchL (Mex_1p5270); light-independent protochlorophyllide reductase subunit N: bchN (Mex_1p5273); light-independent protochlorophyllide reductase subunit B: bchB (Mex_1p5272).
13(1)-Oxo-magnesium-protoporphyrin IX 13-monomethyl ester => Divinylprotochlorophyllide. 13(1)-Oxo-magnesium-protoporphyrin IX 13-monomethyl ester + S-Adenosyl-L-methionine <=> Divinylprotochlorophyllide + 5'-Deoxyadenosine + L-Methionine (R06270, EC 1.21.98.3). Catalysed by anaerobic magnesium-protoporphyrin IX monomethyl ester cyclase: Mex_1p4454.
13(1)-Hydroxy-magnesium-protoporphyrin IX 13-monomethyl ester => 13(1)-Oxo-magnesium-protoporphyrin IX 13-monomethyl ester. 13(1)-Hydroxy-magnesium-protoporphyrin IX 13-monomethyl ester + S-Adenosyl-L-methionine <=> 13(1)-Oxo-magnesium-protoporphyrin IX 13-monomethyl ester + 5'-Deoxyadenosine + L-Methionine (R06269, EC 1.21.98.3). Catalysed by anaerobic magnesium-protoporphyrin IX monomethyl ester cyclase: Mex_1p4454.
Magnesium protoporphyrin monomethyl ester => 13(1)-Hydroxy-magnesium-protoporphyrin IX 13-monomethyl ester. Magnesium protoporphyrin monomethyl ester + S-Adenosyl-L-methionine + H2O <=> 13(1)-Hydroxy-magnesium-protoporphyrin IX 13-monomethyl ester + 5'-Deoxyadenosine + L-Methionine (R06268, EC 1.21.98.3). Catalysed by anaerobic magnesium-protoporphyrin IX monomethyl ester cyclase: Mex_1p4454.
Fe2+ => Fe3+. Oxygen + 4 Fe2+ + 4 H+ <=> 4 Fe3+ + 2 H2O (R00078, EC 1.16.3.1). Catalysed by bacterioferritin: bfr (Mex_1p1692).
Heme => Heme O. Heme + H2O + trans,trans-Farnesyl diphosphate <=> Heme O + Diphosphate (R07411, EC 2.5.1.141). Catalysed by heme o synthase: coxE (Mex_1p3472).
Heme O => Heme A. Heme O + H2O + 2 Acceptor <=> Heme A + 2 Reduced acceptor (R07412, EC 1.17.99.9). Catalysed by heme a synthase: Mex_1p1500.
Heme => Biliverdin-IX-delta + Fe2+. Heme + 3 Reduced acceptor + 3 Oxygen <=> Biliverdin-IX-delta + CO + Fe2+ + 3 Acceptor + 3 H2O (R11816, EC 1.14.99.58). Catalysed by heme oxygenase (biliverdin-IX-beta and delta-forming): conserved hypothetical protein (Mex_1p1024).
Heme => Biliverdin-IX-beta + Fe2+. Heme + 3 Reduced acceptor + 3 Oxygen <=> Biliverdin-IX-beta + CO + Fe2+ + 3 Acceptor + 3 H2O (R11817, EC 1.14.99.58). Catalysed by heme oxygenase (biliverdin-IX-beta and delta-forming): conserved hypothetical protein.
Cob(I)alamin => Cobamide coenzyme. ATP + Cob(I)alamin <=> Triphosphate + Cobamide coenzyme (R01492, EC 2.5.1.17). Catalysed by cob(I)alamin adenosyltransferase: meaD; cob(I)alamin adenosyltransferase: btuR.
Cobinamide => Adenosyl cobinamide. ATP + Cobinamide <=> Triphosphate + Adenosyl cobinamide (R07268, EC 2.5.1.17). Catalysed by cob(I)alamin adenosyltransferase: meaD; cob(I)alamin adenosyltransferase: btuR.
